One subsystem of rk_E_siliculosus (natJimenez/eukaryo_methods), a genome-scale metabolic model of an organism or community that the file does not name: 42 reactions and 37 genes.
The model file names no subsystems; reactions are grouped by the subsystem or pathway that their identifiers have in BiGG, VMH, KEGG or MetaCyc, so a group may be only a fragment of its pathway.

reaction | equation | compartment | EC | gene rule | PMID
N2-(D-1-carboxyethyl)-L-arginine:NAD+ oxidoreductase (L-arginine-forming) | H2O + NAD+ + Octopine ⇌ NADH + Pyruvate + L-Arginine + H+ | system | 1.5.1.11 | CBN79046.1 | -
4-hydroxy-2-oxoglutarate glyoxylate-lyase (pyruvate-forming) | (4R)-4-Hydroxy-2-oxoglutarate ⇌ Pyruvate + Glyoxylate | system | 4.1.3.16 | CBJ32169.1 | -
L-Arginine amidinohydrolase | H2O + L-Arginine ⇌ L-Ornithine + Urea | system | 3.5.3.1 | CBJ27497.1 | -
Agmatine amidinohydrolase | H2O + Agmatine ⇌ Urea + Putrescine | system | 3.5.3.11 | CBJ48602.1 | -
L-ornithine carboxy-lyase (putrescine-forming) | L-Ornithine ⇌ CO2 + Putrescine | system | 4.1.1.17 | CBJ26895.1 | -
N-Carbamoylputrescine amidohydrolase | H2O + N-Carbamoylputrescine ⇌ CO2 + Ammonia + Putrescine | system | 3.5.1.53 | CBN74568.1 | -
spermidine:oxygen oxidoreductase (3-aminopropanal-forming) | H2O + Oxygen + Spermidine ⇌ Hydrogen peroxide + Putrescine + 3-Aminopropanal | system | 1.5.3.17 | CBJ27507.1 or CBN74928.1 | -
spermidine:oxygen oxidoreductase (spermidine-forming) | H2O + Oxygen + Spermine ⇌ Hydrogen peroxide + Spermidine + 3-Aminopropanal | system | 1.5.3.16, 1.5.3.17 | CBJ27507.1 or CBN74928.1 | -
spermidine:(acceptor) oxidoreductase | H2O + Oxygen + Spermidine ⇌ Hydrogen peroxide + 4-Aminobutyraldehyde + 1,3-Diaminopropane | system | 1.5.3.14, 1.5.99.6 | CBN74928.1 | -
4-Aminobutyraldehyde:NAD+ oxidoreductase | H2O + NADP+ + 4-Aminobutyraldehyde ⇌ NADPH + H+ + 4-Aminobutanoate | system | 1.2.1.3 | CBJ33263.1 or CBJ26967.1 | -
L-Arginine:4-aminobutanoate amidinotransferase | L-Arginine + 4-Aminobutanoate ⇌ L-Ornithine + 4-Guanidinobutanoate | system | 2.1.4.1 | CBN75148.1 | -
4-Guanidinobutanamide amidohydrolase | H2O + 4-Guanidinobutanamide ⇌ Ammonia + 4-Guanidinobutanoate | system | 3.5.1.4 | CBJ32713.1 | -
L-Ornithine:2-oxo-acid aminotransferase | 2-Oxoglutarate + L-Ornithine ⇌ L-Glutamate + L-Glutamate 5-semialdehyde | system | 2.6.1.13 | CBN75232.1 | -
L-glutamate gamma-semialdehyde:NAD+ oxidoreductase | H2O + NAD+ + L-Glutamate 5-semialdehyde ⇌ NADH + L-Glutamate + H+ | system | 1.2.1.88 | CBJ33088.1 | -
ATP:L-glutamate 5-phosphotransferase | ATP + L-Glutamate ⇌ ADP + L-Glutamyl 5-phosphate | system | 2.7.2.11 | CBJ33872.1 | -
L-glutamate-5-semialdehyde:NADP+ 5-oxidoreductase (phosphorylating) | NADP+ + Orthophosphate + L-Glutamate 5-semialdehyde ⇌ NADPH + H+ + L-Glutamyl 5-phosphate | system | 1.2.1.41 | CBJ33872.1 | -
acetyl-CoA:L-glutamate N-acetyltransferase | Acetyl-CoA + L-Glutamate ⇌ CoA + N-Acetyl-L-glutamate | system | 2.3.1.1 | CBJ33413.1 or CBJ29066.1 | -
N2-Acetyl-L-ornithine:L-glutamate N-acetyltransferase | L-Glutamate + N-Acetylornithine ⇌ L-Ornithine + N-Acetyl-L-glutamate | system | 2.3.1.35 | CBJ33413.1 | -
ATP:N-acetyl-L-glutamate 5-phosphotransferase | ATP + N-Acetyl-L-glutamate ⇌ ADP + N-Acetyl-L-glutamate 5-phosphate | system | 2.7.2.8 | CBN74274.1 | -
N-acetyl-L-glutamate-5-semialdehyde:NADP+ 5-oxidoreductase (phosphrylating) | NADP+ + Orthophosphate + N-Acetyl-L-glutamate 5-semialdehyde ⇌ NADPH + H+ + N-Acetyl-L-glutamate 5-phosphate | system | 1.2.1.38 | CBN75215.1 | -
N2-Acetyl-L-ornithine amidohydrolase | H2O + N-Acetylornithine ⇌ Acetate + L-Ornithine | system | 3.5.1.14, 3.5.1.16 | CBN77767.1 or CBJ29901.1 or CBN77243.1 | -
N-acetyl-L-citrulline amidohydrolase | H2O + N-Acetyl-L-citrulline ⇌ Acetate + L-Citrulline | system | 3.5.1.16 | CBN77767.1 or CBJ29901.1 | -
N-(omega)-Hydroxyarginine,NADPH:oxygen oxidoreductase (nitric-oxide-forming) | NADPH + 2 Oxygen + H+ + 2 N(omega)-Hydroxyarginine ⇌ 2 H2O + NADP+ + 2 L-Citrulline + 2 Nitric oxide | system | 1.14.13.39 | CBN76653.1 or CBN76652.1 or CBJ32514.1 or CBN74939.1 | -
L-arginine,NADPH:oxygen oxidoreductase (nitric-oxide-forming) | 3 NADPH + 4 Oxygen + 2 L-Arginine + 3 H+ ⇌ 4 H2O + 3 NADP+ + 2 L-Citrulline + 2 Nitric oxide | system | 1.14.13.39 | CBN76653.1 or CBN76652.1 or CBJ32514.1 or CBN74939.1 | -
Carbamoyl-phosphate:L-ornithine carbamoyltransferase | L-Ornithine + Carbamoyl phosphate ⇌ Orthophosphate + L-Citrulline | system | 2.1.3.3 | CBN76155.1 | -
N2-Acetyl-L-ornithine:2-oxoglutarate aminotransferase | 2-Oxoglutarate + N-Acetylornithine ⇌ L-Glutamate + N-Acetyl-L-glutamate 5-semialdehyde | system | 2.6.1.11 | CBJ27237.1 | -
L-erythro-4-hydroxyglutamate:2-oxoglutarate aminotransferase | 2-Oxoglutarate + L-erythro-4-Hydroxyglutamate ⇌ L-Glutamate + (4R)-4-Hydroxy-2-oxoglutarate | system | 2.6.1.1, 2.6.1.23 | CBJ31983.1 | -
4-aminobutanal:NAD+ 1-oxidoreductase; | H2O + NAD+ + 4-Aminobutyraldehyde ⇌ NADH + H+ + 4-Aminobutanoate | system | 1.2.1.3, 1.2.1.19, 1.2.1.- | CBJ33263.1 or CBJ26967.1 | -
ATP:L-arginine Nomega-phosphotransferase | ATP + L-Arginine → ADP + L-Arginine phosphate | system | 2.7.3.3 | CBN74482.1 | -
L-arginine,NADPH:oxygen oxidoreductase (N-(omega)-hydroxyarginine-forming) | NADPH + Oxygen + L-Arginine + H+ ⇌ H2O + NADP+ + N(omega)-Hydroxyarginine | system | 1.14.13.39 | CBN76653.1 or CBN76652.1 or CBJ32514.1 or CBN74939.1 | -
L-Proline:NAD+ 5-oxidoreductase | NAD+ + L-Proline ⇌ NADH + H+ + (S)-1-Pyrroline-5-carboxylate | system | 1.5.1.2 | CBJ27579.1 or CBJ32047.1 | -
L-Proline:NADP+ 5-oxidoreductase | NADP+ + L-Proline ⇌ NADPH + H+ + (S)-1-Pyrroline-5-carboxylate | system | 1.5.1.2 | CBJ27579.1 or CBJ32047.1 | -
L-proline:(acceptor) oxidoreductase | FAD + L-Proline ⇌ FADH2 + (S)-1-Pyrroline-5-carboxylate | system | 1.5.-.- | CBJ31621.1 | -
L-Proline,2-oxoglutarate:oxygen oxidoreductase (4-hydroxylating) | Oxygen + 2-Oxoglutarate + L-Proline ⇌ CO2 + Succinate + Hydroxyproline | system | 1.14.11.2, 1.14.11.57 | CBN75895.1 or CBN75608.1 | -
trans-4-Hydroxy-L-proline:NAD+ 5-oxidoreductase | NAD+ + Hydroxyproline ⇌ NADH + H+ + L-1-Pyrroline-3-hydroxy-5-carboxylate | system | 1.5.1.2 | CBJ27579.1 or CBJ32047.1 | -
trans-4-Hydroxy-L-proline:NADP+ 5-oxidoreductase | NADP+ + Hydroxyproline ⇌ NADPH + H+ + L-1-Pyrroline-3-hydroxy-5-carboxylate | system | 1.5.1.2 | CBJ27579.1 or CBJ32047.1 | -
L-1-pyrroline-3-hydroxy-5-carboxylate:NAD+ oxidoreductase | 2 H2O + NAD+ + L-1-Pyrroline-3-hydroxy-5-carboxylate ⇌ NADH + H+ + L-erythro-4-Hydroxyglutamate | system | 1.2.1.88 | CBJ33088.1 | -
L-1-pyrroline-3-hydroxy-5-carboxylate:NADP+ oxidoreductase | 2 H2O + NADP+ + L-1-Pyrroline-3-hydroxy-5-carboxylate ⇌ NADPH + H+ + L-erythro-4-Hydroxyglutamate | system | 1.2.1.88 | CBJ33088.1 | -
L-erythro-4-Hydroxyglutamate:NAD+ oxidoreductase | NADH + H+ + L-erythro-4-Hydroxyglutamate ⇌ H2O + NAD+ + L-4-Hydroxyglutamate semialdehyde | system | 1.2.1.88 | CBJ33088.1 | -
Agmatine iminohydrolase | H2O + Agmatine ⇌ Ammonia + N-Carbamoylputrescine | system | 3.5.3.12 | CBJ27089.1 | -
ATP:creatine N-phosphotransferase | ATP + Creatine ⇌ ADP + Phosphocreatine | system | 2.7.3.2 | CBN77192.1 or CBN74482.1 | -
N4-Acetylaminobutanal:NAD+ oxidoreductase | H2O + NAD+ + N4-Acetylaminobutanal ⇌ NADH + H+ + 4-Acetamidobutanoate | system | 1.2.1.3 | CBJ33263.1 or CBJ26967.1 | -

Genes: CBN76653.1, CBN76652.1, CBJ32514.1, CBN74939.1, CBJ33872.1, CBJ33088.1, CBJ33413.1, CBJ29066.1, CBJ32169.1, CBJ27497.1, CBN74482.1, CBN79046.1, CBN75232.1, CBN77767.1, CBJ29901.1, CBN77243.1, CBJ26895.1, CBN74568.1, CBJ48602.1, CBJ27579.1, CBJ32047.1, CBN75895.1, CBN75608.1, CBN76155.1, CBJ27089.1, CBN77192.1, CBN74928.1, CBJ33263.1, CBJ26967.1, CBN75148.1, CBJ27237.1, CBN74274.1, CBJ32713.1, CBN75215.1, CBJ31983.1, CBJ27507.1, CBJ31621.1

Subsystem: Arginine and proline metabolism